Cardiolipin Biosynthesis CL(10:0/18:0/i-19:0/i-19:0) (SMP0178711)

Organism: Homo sapiens
Category: Metabolite Pathway / Metabolic

Summary:
Cardiolipin (CL) is an important component of the inner mitochondrial membrane where it constitutes about 20% of the total lipid composition. It is essential for the optimal function of numerous enzymes that are involved in mitochondrial energy metabolism (Wikipedia). Cardiolipin biosynthesis occurs mainly in the mitochondria, but there also exists an alternative synthesis route for CDP-diacylglycerol that takes place in the endoplasmic reticulum. This second route may supplement this pathway. All membrane-localized enzymes are coloured dark green in the image. First, dihydroxyacetone phosphate (or glycerone phosphate) from glycolysis is used by the cytosolic enzyme glycerol-3-phosphate dehydrogenase [NAD(+)] to synthesize sn-glycerol 3-phosphate. Second, the mitochondrial outer membrane enzyme glycerol-3-phosphate acyltransferase esterifies an acyl-group to the sn-1 position of sn-glycerol 3-phosphate to form 1-acyl-sn-glycerol 3-phosphate (lysophosphatidic acid or LPA). Third, the enzyme 1-acyl-sn-glycerol-3-phosphate acyltransferase converts LPA into phosphatidic acid (PA or 1,2-diacyl-sn-glycerol 3-phosphate) by esterifying an acyl-group to the sn-2 position of the glycerol backbone. PA is then transferred to the inner mitochondrial membrane to continue cardiolipin synthesis. Fourth, magnesium-dependent phosphatidate cytidylyltransferase catalyzes the conversion of PA into CDP-diacylglycerol. Fifth, CDP-diacylglycerol--glycerol-3-phosphate 3-phosphatidyltransferase synthesizes phosphatidylglycerophosphate (PGP). Sixth, phosphatidylglycerophosphatase and protein-tyrosine phosphatase dephosphorylates PGP to form phosphatidylglycerol (PG). Last, cardiolipin synthase catalyzes the synthesis of cardiolipin by transferring a phosphatidyl group from a second CDP-diacylglycerol to PG. It requires a divalent metal cation cofactor.

Reactions among these elements:
1. Dihydroxyacetone phosphate + NADH => Glycerol 3-phosphate + NAD; enzyme: Glycerol-3-phosphate dehydrogenase [NAD(+)], cytoplasmic (GPD1)
2. Decanoyl-CoA + Glycerol 3-phosphate => Coenzyme A + LysoPA(10:0/0:0); enzyme: Glycerol-3-phosphate acyltransferase (GPAM), glycerol-3-phosphate acyltransferase
3. LysoPA(10:0/0:0) + Stearoyl-CoA => Coenzyme A + PA(10:0/18:0); enzyme: 1-Acyl-sn-glycerol-3-phosphate acyltransferase epsilon

Proteins:
Glycerol-3-phosphate dehydrogenase [NAD(+)], cytoplasmic (GPD1, P21695); 1-Acyl-sn-glycerol-3-phosphate acyltransferase epsilon (AGPAT5, Q9NUQ2); Phosphatidate cytidylyltransferase 2 (CDS2, O95674); CDP-diacylglycerol--glycerol-3-phosphate 3-phosphatidyltransferase, mitochondrial (PGS1, Q32NB8); Phosphatidylglycerophosphatase and protein-tyrosine phosphatase 1 (PTPMT1, Q8WUK0); Cardiolipin synthase (CRLS1, Q9UJA2); Glycerol-3-phosphate acyltransferase

Genes in the diagram:
GPAM

Metabolites:
CDP-DG(10:0/18:0); CDP-DG(i-19:0/i-19:0); Coenzyme A; Cytidine monophosphate; Cytidine triphosphate; Decanoyl-CoA; Dihydroxyacetone phosphate; Glycerol 3-phosphate; Hydrogen Ion; LysoPA(10:0/0:0); NAD; NADH; PA(10:0/18:0); PG(16:0/16:0); PGP(10:0/18:0); Phosphate; Pyrophosphate; Stearoyl-CoA; Water

References:
PMID 16678169, PMID 21173190, PMID 22409430, PMID 16460752, PMID 24549054, PMID 7772607, PMID 14702039, PMID 17974005